Pathway: Protein processing in endoplasmic reticulum - Kitasatospora sp. NA04385
KEGG pathway kis04141
Organism: Kitasatospora sp. NA04385 (Prokaryotes > Bacteria > Actinomycetota > Kitasatospora)
Projected from a reference pathway through KEGG orthologs, so not all of it need apply to this organism.
Only part of this genome's gene assignments is listed here.
Class: Genetic Information Processing > Folding, sorting and degradation

## Genes
* htpG (HUT16_28290): molecular chaperone HtpG [K04079]
